# Valine, leucine and isoleucine biosynthesis - Saccharolobus islandicus L.D.8.5
KEGG pathway sii00290
Organism: Saccharolobus islandicus L.D.8.5 (Prokaryotes > Archaea > Thermoproteota > Saccharolobus)
Derived from the reference map by orthology, which does not show that the pathway is active here.
Only part of this genome's gene assignments is listed here.
Class: Metabolism > Amino acid metabolism

[Leucine biosynthesis, 2-oxoisovalerate => 2-oxoisocaproate (module M00432, complete in this genome)]
1) 3-Methyl-2-oxobutanoic acid + Acetyl-CoA => alpha-Isopropylmalate. alpha-Isopropylmalate + CoA <=> Acetyl-CoA + 3-Methyl-2-oxobutanoic acid + H2O (R01213, EC 2.3.3.13). Catalysed by 2-isopropylmalate synthase: LD85_0204, LD85_1356, LD85_2263.
2) alpha-Isopropylmalate <=> (2R,3S)-3-Isopropylmalate. alpha-Isopropylmalate <=> 2-Isopropylmaleate + H2O (R03968, EC 4.2.1.33). Catalysed by 3-isopropylmalate/(R)-2-methylmalate dehydratase large subunit: LD85_0265; 3-isopropylmalate/(R)-2-methylmalate dehydratase small subunit: LD85_0264. Then: (2R,3S)-3-Isopropylmalate <=> 2-Isopropylmaleate + H2O (R04001, EC 4.2.1.33). Catalysed by 3-isopropylmalate/(R)-2-methylmalate dehydratase large subunit: LD85_0265; 3-isopropylmalate/(R)-2-methylmalate dehydratase small subunit: LD85_0264.
3) (2R,3S)-3-Isopropylmalate => 4-Methyl-2-oxopentanoate. (2R,3S)-3-Isopropylmalate + NAD+ <=> (2S)-2-Isopropyl-3-oxosuccinate + NADH + H+ (R04426, EC 1.1.1.85). Catalysed by 3-isopropylmalate dehydrogenase: LD85_1622. Then: 4-Methyl-2-oxopentanoate + CO2 <=> (2S)-2-Isopropyl-3-oxosuccinate (R01652). Non-enzymatic.

[Isoleucine biosynthesis, pyruvate => 2-oxobutanoate (module M00535, partly present)]
1) Pyruvate => (R)-2-Methylmalate. Reaction R07399.
2) (R)-2-Methylmalate => 2-Methylmaleate. (R)-2-Methylmalate <=> 2-Methylmaleate + H2O (R03896, EC 4.2.1.35). Catalysed by 3-isopropylmalate/(R)-2-methylmalate dehydratase large subunit: LD85_0265; 3-isopropylmalate/(R)-2-methylmalate dehydratase small subunit: LD85_0264.
3) 2-Methylmaleate => D-erythro-3-Methylmalate. 2-Methylmaleate + H2O <=> D-erythro-3-Methylmalate (R03898, EC 4.2.1.35). Catalysed by 3-isopropylmalate/(R)-2-methylmalate dehydratase large subunit: LD85_0265; 3-isopropylmalate/(R)-2-methylmalate dehydratase small subunit: LD85_0264.
4) D-erythro-3-Methylmalate => 2-Oxobutanoate. 2-Oxobutanoate + CO2 + NADH + H+ <=> D-erythro-3-Methylmalate + NAD+ (R00994, EC 1.1.1.85). Catalysed by 3-isopropylmalate dehydrogenase: LD85_1622.

[Further reactions]
  Pyruvate => (S)-2-Acetolactate. (S)-2-Acetolactate + CO2 <=> 2 Pyruvate (R00226, EC 2.2.1.6). Catalysed by acetolactate synthase I/II/III large subunit: LD85_1761.
  (R)-2,3-Dihydroxy-3-methylbutanoate => 3-Methyl-2-oxobutanoic acid. (R)-2,3-Dihydroxy-3-methylbutanoate <=> 3-Methyl-2-oxobutanoic acid + H2O (R04441, EC 4.2.1.9). Catalysed by dihydroxy-acid dehydratase: LD85_2532.
  2-Oxobutanoate => (S)-2-Aceto-2-hydroxybutanoate. Pyruvate + 2-Oxobutanoate <=> (S)-2-Aceto-2-hydroxybutanoate + CO2 (R08648, EC 2.2.1.6). Catalysed by acetolactate synthase I/II/III large subunit: LD85_1761.
  (R)-2,3-Dihydroxy-3-methylpentanoate => (S)-3-Methyl-2-oxopentanoic acid. (R)-2,3-Dihydroxy-3-methylpentanoate <=> (S)-3-Methyl-2-oxopentanoic acid + H2O (R05070, EC 4.2.1.9). Catalysed by dihydroxy-acid dehydratase: LD85_2532.
  L-Threonine => 2-Oxobutanoate. L-Threonine <=> 2-Oxobutanoate + Ammonia (R00996, EC 4.3.1.19). Catalysed by threonine dehydratase: LD85_2113.

[Modules complete in this genome]
  Leucine biosynthesis, 2-oxoisovalerate => 2-oxoisocaproate (M00432)
